Ubiquinone Biosynthesis in Leptospira interrogans serovar Copenhageni
Subsystem of Leptospira_interrogans_serovar_Copenhageni_str._Fiocruz_L1-130_SEED_model (yw595/SEED), a genome-scale metabolic model of Leptospira interrogans serovar Copenhageni. It holds 4 reactions and 7 genes.

- S-Adenosyl-L-methionine + 2-Octaprenyl-6-methoxy-1,4-benzoquinone -> S-Adenosyl-homocysteine + H+ + 2-Octaprenyl-3-methyl-6-methoxy-1,4-benzoquinone in the cytosol. rxn03397 (EC 2.1.1.-), encoded by (peg.3562) or (peg.636).
- 4-Hydroxybenzoate + Farnesylfarnesylgeraniol -> PPi + 3-Octaprenyl-4-hydroxybenzoate in the cytosol. Hydroxybenzoate octaprenyltransferase (EC 2.5.1.-), encoded by peg.1568.
- H+ + 3-Octaprenyl-4-hydroxybenzoate -> CO2 + 2-Octaprenylphenol in the cytosol. Octaprenyl-hydroxybenzoate decarboxylase (EC 4.1.1.-), encoded by (peg.1567) or (peg.1573).
- NADPH + O2 + H+ + 2-Octaprenylphenol -> H2O + NADP + 2-Octaprenyl-6-hydroxyphenol in the cytosol. rxn03394 (EC 1.14.13.-), encoded by (peg.1367) or (peg.2322).